Fluorobenzoate degradation in Escherichia coli B41
Subsystem of AGORA2 Escherichia coli B41, a genome-scale metabolic model of Escherichia coli B41, version 2.01. It holds 3 reactions and 1 gene.

1. 3-fluorocyclohexadiene-cis,cis-1,2-diol-1-carboxylate:NAD+oxidoreductase (decarboxylating)
   3-Fluorocyclohexadiene-cis,cis-1,2-diol-1-carboxylate + NAD+ -> 3-Fluorocatechol + CO2 + NADH  (cytosol)
   Genes: WP_000347651.1

2. 4-fluorocyclohexadiene-cis,cis-1,2-diol-1-carboxylate:NAD+oxidoreductase (decarboxylating)
   4-Fluorocyclohexadiene-cis,cis-1,2-diol-1-carboxylate + NAD+ <-> 4-Fluorocatechol + CO2 + NADH  (cytosol)
   Genes: WP_000347651.1

3. 5-Fluorocyclohexadiene-cis,cis-1,2-diol-1-carboxylate:NAD+oxidoreductase (decarboxylating)
   5-Fluorocyclohexadiene-cis,cis-1,2-diol-1-carboxylate + NAD+ <-> 4-Fluorocatechol + CO2 + NADH  (cytosol)
   Genes: WP_000347651.1